One subsystem of A. balhimycina genome-scale model (Fxe/biomodels), a genome-scale metabolic model of an organism or community that the file does not name: 56 reactions and 34 genes.

- HISOBUTYRATE + NAD => MMALONATESAL + NADH in the cytoplasm. 3-hydroxyisobutyrate dehydrogenase (EC 1.1.1.31), encoded by Contig1877.orf2.
- HISOBUTYRATE + NAD <=> MMALONATESAL + NADH in the cytoplasm. 3-hydroxyacyl-CoA dehydrogenase (EC 1.1.1.35), encoded by Contig1046.orf3.
- LIPO + MOP => 3MBUTLIPO + CO2 in the cytoplasm. 3-methyl-2-oxobutanoate dehydrogenase (EC 1.2.4.4), encoded by Contig1820.orf6.
- LIPO + OXOMETHYLPENTANOATE => 2MBUTLIPO + CO2 in the cytoplasm. 3-methyl-2-oxobutanoate dehydrogenase (EC 1.2.4.4), encoded by Contig1820.orf6.
- LIPO + MOP => 3MBUTLIPO + CO2 in the cytoplasm. 3-methyl-2-oxobutanoate dehydrogenase (EC 1.2.4.4), encoded by Contig1937.orf1.
- LIPO + OXOMETHYLPENTANOATE => 2MBUTLIPO + CO2 in the cytoplasm. 3-methyl-2-oxobutanoate dehydrogenase (EC 1.2.4.4), encoded by Contig1937.orf1.
- 3MBUTCOA + FAD <=> FADH2 + MCROTCOA in the cytoplasm. isovaleryl-CoA dehydrogenase (EC 1.3.99.10), encoded by Contig1585.orf2.
- 3MBUTCOA + FAD <=> FADH2 + MCROTCOA in the cytoplasm. isovaleryl-CoA dehydrogenase (EC 1.3.99.10), encoded by Contig1653.orf5.
- 3MBUTCOA + FAD <=> FADH2 + MCROTCOA in the cytoplasm. isovaleryl-CoA dehydrogenase (EC 1.3.99.10), encoded by Contig1703.orf1.
- 3MBUTCOA + FAD <=> FADH2 + MCROTCOA in the cytoplasm. isovaleryl-CoA dehydrogenase (EC 1.3.99.10), encoded by Contig1703.orf6.
- 3MBUTCOA + FAD <=> FADH2 + MCROTCOA in the cytoplasm. isovaleryl-CoA dehydrogenase (EC 1.3.99.10), encoded by Contig1731.orf4.
- 3MBUTCOA + FAD <=> FADH2 + MCROTCOA in the cytoplasm. isovaleryl-CoA dehydrogenase (EC 1.3.99.10), encoded by Contig1788.orf5.
- 3MBUTCOA + FAD <=> FADH2 + MCROTCOA in the cytoplasm. isovaleryl-CoA dehydrogenase (EC 1.3.99.10), encoded by Contig1932.orf4.
- 3MBUTCOA + FAD <=> FADH2 + MCROTCOA in the cytoplasm. isovaleryl-CoA dehydrogenase (EC 1.3.99.10), encoded by Contig1939.orf4.
- 3MBUTCOA + FAD <=> FADH2 + MCROTCOA in the cytoplasm. isovaleryl-CoA dehydrogenase (EC 1.3.99.10), encoded by Contig2128.orf10.
- 2MBUTCOA + MK => 2MBECOA + MKH2 in the cytoplasm. acyl-CoA dehydrogenase (EC 1.3.99.3), encoded by Contig1939.orf4.
- 2MBECOA => HMBUTCOA in the cytoplasm. enoyl-CoA hydratase (EC 4.2.1.17), encoded by Contig1382.orf3.
- HMBUTCOA + NAD <=> MAACCOA + NADH in the cytoplasm. 3-hydroxyacyl-CoA dehydrogenase (EC 1.1.1.35), encoded by Contig1046.orf3.
- COA + MAACCOA => ACCOA + PROPIONYLCOA in the cytoplasm. acetyl-CoA acetyltransferase (EC 2.3.1.16), encoded by Contig1046.orf2.
- COA + MAACCOA => ACCOA + PROPIONYLCOA in the cytoplasm. acetyl-CoA acetyltransferase (EC 2.3.1.16), encoded by Contig1323.orf1.
- COA + MAACCOA => ACCOA + PROPIONYLCOA in the cytoplasm. acetyl-CoA acetyltransferase (EC 2.3.1.16), encoded by Contig1551.orf3.
- COA + MAACCOA => ACCOA + PROPIONYLCOA in the cytoplasm. acetyl-CoA acetyltransferase (EC 2.3.1.16), encoded by Contig1642.orf4.
- COA + MAACCOA => ACCOA + PROPIONYLCOA in the cytoplasm. acetyl-CoA acetyltransferase (EC 2.3.1.16), encoded by Contig1790.orf2.
- COA + MAACCOA => ACCOA + PROPIONYLCOA in the cytoplasm. acetyl-CoA acetyltransferase (EC 2.3.1.16), encoded by Contig2036.orf5.
- COA + MAACCOA => ACCOA + PROPIONYLCOA in the cytoplasm. acetyl-CoA acetyltransferase (EC 2.3.1.16), encoded by Contig2123.orf15.
- COA + MAACCOA => ACCOA + PROPIONYLCOA in the cytoplasm. acetyl-CoA acetyltransferase (EC 2.3.1.16), encoded by Contig2124.orf2.
- COA + MAACCOA => ACCOA + PROPIONYLCOA in the cytoplasm. acetyl-CoA acetyltransferase (EC 2.3.1.16), encoded by Contig2144.orf14.
- 2MBECOA => HMBUTCOA in the cytoplasm. enoyl-CoA hydratase (EC 4.2.1.17), encoded by Contig1629.orf2.
- 2MBECOA => HMBUTCOA in the cytoplasm. enoyl-CoA hydratase (EC 4.2.1.17), encoded by Contig1677.orf2.
- 2MBECOA => HMBUTCOA in the cytoplasm. enoyl-CoA hydratase (EC 4.2.1.17), encoded by Contig1678.orf3.
- 2MBECOA => HMBUTCOA in the cytoplasm. enoyl-CoA hydratase (EC 4.2.1.17), encoded by Contig1788.orf3.
- 2MBECOA => HMBUTCOA in the cytoplasm. enoyl-CoA hydratase (EC 4.2.1.17), encoded by Contig1903.orf9.
- 2MBECOA => HMBUTCOA in the cytoplasm. enoyl-CoA hydratase (EC 4.2.1.17), encoded by Contig1939.orf7.
- 2MBECOA => HMBUTCOA in the cytoplasm. enoyl-CoA hydratase (EC 4.2.1.17), encoded by Contig2028.orf5.
- 2MBECOA => HMBUTCOA in the cytoplasm. enoyl-CoA hydratase (EC 4.2.1.17), encoded by Contig2128.orf25.
- 2MBECOA => HMBUTCOA in the cytoplasm. enoyl-CoA hydratase (EC 4.2.1.17), encoded by Contig657.orf1.
- 2MBECOA => HMBUTCOA in the cytoplasm. enoyl-CoA hydratase (EC 4.2.1.17), encoded by Contig968.orf1.
- 3MBUTCOA + MK => MCROTCOA + MKH2 in the cytoplasm. acyl-CoA dehydrogenase (EC 1.3.99.3), encoded by Contig1939.orf4.
- IBUTCOA + MK => MACRCOA + MKH2 in the cytoplasm. acyl-CoA dehydrogenase (EC 1.3.99.3), encoded by Contig1939.orf4.
- MACRCOA => HIBUTCOA in the cytoplasm. enoyl-CoA hydratase (EC 4.2.1.17), encoded by Contig1382.orf3.
- MACRCOA => HIBUTCOA in the cytoplasm. enoyl-CoA hydratase (EC 4.2.1.17), encoded by Contig1629.orf2.
- MACRCOA => HIBUTCOA in the cytoplasm. enoyl-CoA hydratase (EC 4.2.1.17), encoded by Contig1677.orf2.
- MACRCOA => HIBUTCOA in the cytoplasm. enoyl-CoA hydratase (EC 4.2.1.17), encoded by Contig1678.orf3.
- MACRCOA => HIBUTCOA in the cytoplasm. enoyl-CoA hydratase (EC 4.2.1.17), encoded by Contig1788.orf3.
- MACRCOA => HIBUTCOA in the cytoplasm. enoyl-CoA hydratase (EC 4.2.1.17), encoded by Contig1903.orf9.
- MACRCOA => HIBUTCOA in the cytoplasm. enoyl-CoA hydratase (EC 4.2.1.17), encoded by Contig1939.orf7.
- MACRCOA => HIBUTCOA in the cytoplasm. enoyl-CoA hydratase (EC 4.2.1.17), encoded by Contig2028.orf5.
- MACRCOA => HIBUTCOA in the cytoplasm. enoyl-CoA hydratase (EC 4.2.1.17), encoded by Contig2128.orf25.
- MACRCOA => HIBUTCOA in the cytoplasm. enoyl-CoA hydratase (EC 4.2.1.17), encoded by Contig657.orf1.
- MACRCOA => HIBUTCOA in the cytoplasm. enoyl-CoA hydratase (EC 4.2.1.17), encoded by Contig968.orf1.
- 2MBUTCOA + MK => 2MBECOA + MKH2 in the cytoplasm. acyl-CoA dehydrogenase (EC 1.3.99.3), encoded by Contig2128.orf10.
- 3MBUTCOA + MK => MCROTCOA + MKH2 in the cytoplasm. acyl-CoA dehydrogenase (EC 1.3.99.3), encoded by Contig2128.orf10.
- IBUTCOA + MK => MACRCOA + MKH2 in the cytoplasm. acyl-CoA dehydrogenase (EC 1.3.99.3), encoded by Contig2128.orf10.
- GLU + MOP => AKG + LEU in the cytoplasm. branched-chain-amino-acid transaminase (EC 2.6.1.42), encoded by Contig1367.orf3.
- GLU + OIVAL => AKG + VAL in the cytoplasm. branched-chain-amino-acid transaminase (EC 2.6.1.42), encoded by Contig1367.orf3.
- GLU + OXOMETHYLPENTANOATE => AKG + ILE in the cytoplasm. branched-chain-amino-acid transaminase (EC 2.6.1.42), encoded by Contig1367.orf3.

Genes: Contig1877.orf2, Contig1046.orf3, Contig1820.orf6, Contig1937.orf1, Contig1585.orf2, Contig1653.orf5, Contig1703.orf1, Contig1703.orf6, Contig1731.orf4, Contig1788.orf5, Contig1932.orf4, Contig1939.orf4, Contig2128.orf10, Contig1046.orf2, Contig1323.orf1, Contig1551.orf3, Contig1642.orf4, Contig1790.orf2, Contig2036.orf5, Contig2123.orf15, Contig2124.orf2, Contig2144.orf14, Contig1367.orf3, Contig1382.orf3, Contig1629.orf2, Contig1677.orf2, Contig1678.orf3, Contig1788.orf3, Contig1903.orf9, Contig1939.orf7, Contig2028.orf5, Contig2128.orf25, Contig657.orf1, Contig968.orf1

Subsystem: Valine, leucine and isoleucine degradation